Metabolic pathways - Candidatus Liberibacter americanus (part 1 of 3)
KEGG pathway lar01100
Organism: Candidatus Liberibacter americanus (Prokaryotes > Bacteria > Alphaproteobacteria > Liberibacter)
Derived from the reference map by orthology, which does not show that the pathway is active here.
Class: Pathway map

[Fatty acid biosynthesis, elongation (module M00083, complete in this genome)]
1. Acetyl-[acyl-carrier protein] + Malonyl-[acyl-carrier protein] <=> Acetoacetyl-[acp]. Acetyl-[acyl-carrier protein] + Malonyl-[acyl-carrier protein] <=> Acetoacetyl-[acp] + CO2 + Acyl-carrier protein (R04355, EC 2.3.1.179, 2.3.1.41). Catalysed by 3-oxoacyl-[acyl-carrier-protein] synthase I: fabB (lam_090); 3-oxoacyl-[acyl-carrier-protein] synthase II: fabB (lam_893).
2. Acetoacetyl-[acp] <=> (3R)-3-Hydroxybutanoyl-[acyl-carrier protein]. (3R)-3-Hydroxybutanoyl-[acyl-carrier protein] + NADP+ <=> Acetoacetyl-[acp] + NADPH + H+ (R04533, EC 1.1.1.100). Catalysed by 3-oxoacyl-[acyl-carrier protein] reductase: lam_895.
3. (3R)-3-Hydroxybutanoyl-[acyl-carrier protein] <=> But-2-enoyl-[acyl-carrier protein]. (3R)-3-Hydroxybutanoyl-[acyl-carrier protein] <=> But-2-enoyl-[acyl-carrier protein] + H2O (R04428, EC 4.2.1.59). Catalysed by 3-hydroxyacyl-[acyl-carrier protein] dehydratase / trans-2-decenoyl-[acyl-carrier protein] isomerase: fabA (lam_089); 3-hydroxyacyl-[acyl-carrier-protein] dehydratase: fabA (lam_190).
4. But-2-enoyl-[acyl-carrier protein] <=> Butyryl-[acp]. Butyryl-[acp] + NAD+ <=> But-2-enoyl-[acyl-carrier protein] + NADH + H+ (R04429, EC 1.3.1.9). Catalysed by enoyl-[acyl-carrier protein] reductase I: fabI (lam_091), fabI (lam_815). Alternatively: Butyryl-[acp] + NADP+ <=> But-2-enoyl-[acyl-carrier protein] + NADPH + H+ (R04430, EC 1.3.1.10). Catalysed by enoyl-[acyl-carrier protein] reductase I: fabI.
5. Butyryl-[acp] + Malonyl-[acyl-carrier protein] <=> 3-Oxohexanoyl-[acp]. Butyryl-[acp] + Malonyl-[acyl-carrier protein] <=> 3-Oxohexanoyl-[acp] + CO2 + Acyl-carrier protein (R04952, EC 2.3.1.179, 2.3.1.41). Catalysed by 3-oxoacyl-[acyl-carrier-protein] synthase I: fabB; 3-oxoacyl-[acyl-carrier-protein] synthase II: fabB.
6. 3-Oxohexanoyl-[acp] <=> (3R)-3-Hydroxyhexanoyl-[acyl-carrier protein]. (3R)-3-Hydroxyhexanoyl-[acyl-carrier protein] + NADP+ <=> 3-Oxohexanoyl-[acp] + NADPH + H+ (R04953, EC 1.1.1.100). Catalysed by 3-oxoacyl-[acyl-carrier protein] reductase: lam_895.
7. (3R)-3-Hydroxyhexanoyl-[acyl-carrier protein] <=> trans-Hex-2-enoyl-[acp]. (3R)-3-Hydroxyhexanoyl-[acyl-carrier protein] <=> trans-Hex-2-enoyl-[acp] + H2O (R04954, EC 4.2.1.59). Catalysed by 3-hydroxyacyl-[acyl-carrier protein] dehydratase / trans-2-decenoyl-[acyl-carrier protein] isomerase: fabA; 3-hydroxyacyl-[acyl-carrier-protein] dehydratase: fabA.
8. trans-Hex-2-enoyl-[acp] <=> Hexanoyl-[acp]. Hexanoyl-[acp] + NAD+ <=> trans-Hex-2-enoyl-[acp] + NADH + H+ (R04955, EC 1.3.1.9). Catalysed by enoyl-[acyl-carrier protein] reductase I: fabI. Alternatively: Hexanoyl-[acp] + NADP+ <=> trans-Hex-2-enoyl-[acp] + NADPH + H+ (R04956, EC 1.3.1.10). Catalysed by enoyl-[acyl-carrier protein] reductase I: fabI.
9. Hexanoyl-[acp] + Malonyl-[acyl-carrier protein] <=> 3-Oxooctanoyl-[acp]. Hexanoyl-[acp] + Malonyl-[acyl-carrier protein] <=> 3-Oxooctanoyl-[acp] + CO2 + Acyl-carrier protein (R04957, EC 2.3.1.179, 2.3.1.41). Catalysed by 3-oxoacyl-[acyl-carrier-protein] synthase I: fabB; 3-oxoacyl-[acyl-carrier-protein] synthase II: fabB.
10. 3-Oxooctanoyl-[acp] <=> (3R)-3-Hydroxyoctanoyl-[acyl-carrier protein]. (3R)-3-Hydroxyoctanoyl-[acyl-carrier protein] + NADP+ <=> 3-Oxooctanoyl-[acp] + NADPH + H+ (R04536, EC 1.1.1.100). Catalysed by 3-oxoacyl-[acyl-carrier protein] reductase: lam_895.
11. (3R)-3-Hydroxyoctanoyl-[acyl-carrier protein] <=> trans-Oct-2-enoyl-[acp]. (3R)-3-Hydroxyoctanoyl-[acyl-carrier protein] <=> trans-Oct-2-enoyl-[acp] + H2O (R04537, EC 4.2.1.59). Catalysed by 3-hydroxyacyl-[acyl-carrier protein] dehydratase / trans-2-decenoyl-[acyl-carrier protein] isomerase: fabA; 3-hydroxyacyl-[acyl-carrier-protein] dehydratase: fabA.
12. trans-Oct-2-enoyl-[acp] <=> Octanoyl-[acp]. Octanoyl-[acp] + NAD+ <=> trans-Oct-2-enoyl-[acp] + NADH + H+ (R04958, EC 1.3.1.9). Catalysed by enoyl-[acyl-carrier protein] reductase I: fabI. Alternatively: Octanoyl-[acp] + NADP+ <=> trans-Oct-2-enoyl-[acp] + NADPH + H+ (R04959, EC 1.3.1.10). Catalysed by enoyl-[acyl-carrier protein] reductase I: fabI.
13. Octanoyl-[acp] + Malonyl-[acyl-carrier protein] <=> 3-Oxodecanoyl-[acp]. Octanoyl-[acp] + Malonyl-[acyl-carrier protein] <=> 3-Oxodecanoyl-[acp] + CO2 + Acyl-carrier protein (R04960, EC 2.3.1.179, 2.3.1.41). Catalysed by 3-oxoacyl-[acyl-carrier-protein] synthase I: fabB; 3-oxoacyl-[acyl-carrier-protein] synthase II: fabB.
14. 3-Oxodecanoyl-[acp] <=> (3R)-3-Hydroxydecanoyl-[acyl-carrier protein]. (3R)-3-Hydroxydecanoyl-[acyl-carrier protein] + NADP+ <=> 3-Oxodecanoyl-[acp] + NADPH (R04534, EC 1.1.1.100). Catalysed by 3-oxoacyl-[acyl-carrier protein] reductase: lam_895.
15. (3R)-3-Hydroxydecanoyl-[acyl-carrier protein] <=> trans-Dec-2-enoyl-[acp]. (3R)-3-Hydroxydecanoyl-[acyl-carrier protein] <=> trans-Dec-2-enoyl-[acp] + H2O (R04535, EC 4.2.1.59). Catalysed by 3-hydroxyacyl-[acyl-carrier protein] dehydratase / trans-2-decenoyl-[acyl-carrier protein] isomerase: fabA; 3-hydroxyacyl-[acyl-carrier-protein] dehydratase: fabA.
16. trans-Dec-2-enoyl-[acp] <=> Decanoyl-[acp]. Decanoyl-[acp] + NAD+ <=> trans-Dec-2-enoyl-[acp] + NADH + H+ (R04961, EC 1.3.1.9). Catalysed by enoyl-[acyl-carrier protein] reductase I: fabI. Alternatively: Decanoyl-[acp] + NADP+ <=> trans-Dec-2-enoyl-[acp] + NADPH + H+ (R04962, EC 1.3.1.10). Catalysed by enoyl-[acyl-carrier protein] reductase I: fabI.
17. Decanoyl-[acp] + Malonyl-[acyl-carrier protein] <=> 3-Oxododecanoyl-[acp]. Decanoyl-[acp] + Malonyl-[acyl-carrier protein] <=> 3-Oxododecanoyl-[acp] + CO2 + Acyl-carrier protein (R04963, EC 2.3.1.179, 2.3.1.41). Catalysed by 3-oxoacyl-[acyl-carrier-protein] synthase I: fabB; 3-oxoacyl-[acyl-carrier-protein] synthase II: fabB.
18. 3-Oxododecanoyl-[acp] <=> (3R)-3-Hydroxydodecanoyl-[acyl-carrier protein]. (3R)-3-Hydroxydodecanoyl-[acyl-carrier protein] + NADP+ <=> 3-Oxododecanoyl-[acp] + NADPH + H+ (R04964, EC 1.1.1.100). Catalysed by 3-oxoacyl-[acyl-carrier protein] reductase: lam_895.
19. (3R)-3-Hydroxydodecanoyl-[acyl-carrier protein] <=> trans-Dodec-2-enoyl-[acp]. (3R)-3-Hydroxydodecanoyl-[acyl-carrier protein] <=> trans-Dodec-2-enoyl-[acp] + H2O (R04965, EC 4.2.1.59). Catalysed by 3-hydroxyacyl-[acyl-carrier protein] dehydratase / trans-2-decenoyl-[acyl-carrier protein] isomerase: fabA; 3-hydroxyacyl-[acyl-carrier-protein] dehydratase: fabA.
20. trans-Dodec-2-enoyl-[acp] <=> Dodecanoyl-[acyl-carrier protein]. Dodecanoyl-[acyl-carrier protein] + NAD+ <=> trans-Dodec-2-enoyl-[acp] + NADH + H+ (R04724, EC 1.3.1.9). Catalysed by enoyl-[acyl-carrier protein] reductase I: fabI. Alternatively: Dodecanoyl-[acyl-carrier protein] + NADP+ <=> trans-Dodec-2-enoyl-[acp] + NADPH + H+ (R04725, EC 1.3.1.10). Catalysed by enoyl-[acyl-carrier protein] reductase I: fabI.
21. Dodecanoyl-[acyl-carrier protein] + Malonyl-[acyl-carrier protein] <=> 3-Oxotetradecanoyl-[acp]. Dodecanoyl-[acyl-carrier protein] + Malonyl-[acyl-carrier protein] <=> 3-Oxotetradecanoyl-[acp] + CO2 + Acyl-carrier protein (R04726, EC 2.3.1.179, 2.3.1.41). Catalysed by 3-oxoacyl-[acyl-carrier-protein] synthase I: fabB; 3-oxoacyl-[acyl-carrier-protein] synthase II: fabB.
22. 3-Oxotetradecanoyl-[acp] <=> (3R)-3-Hydroxytetradecanoyl-[acyl-carrier protein]. (3R)-3-Hydroxytetradecanoyl-[acyl-carrier protein] + NADP+ <=> 3-Oxotetradecanoyl-[acp] + NADPH + H+ (R04566, EC 1.1.1.100). Catalysed by 3-oxoacyl-[acyl-carrier protein] reductase: lam_895.
23. (3R)-3-Hydroxytetradecanoyl-[acyl-carrier protein] <=> trans-Tetradec-2-enoyl-[acp]. (3R)-3-Hydroxytetradecanoyl-[acyl-carrier protein] <=> trans-Tetradec-2-enoyl-[acp] + H2O (R04568, EC 4.2.1.59). Catalysed by 3-hydroxyacyl-[acyl-carrier protein] dehydratase / trans-2-decenoyl-[acyl-carrier protein] isomerase: fabA; 3-hydroxyacyl-[acyl-carrier-protein] dehydratase: fabA.
24. trans-Tetradec-2-enoyl-[acp] <=> Tetradecanoyl-[acp]. Tetradecanoyl-[acp] + NAD+ <=> trans-Tetradec-2-enoyl-[acp] + NADH + H+ (R04966, EC 1.3.1.9). Catalysed by enoyl-[acyl-carrier protein] reductase I: fabI. Alternatively: Tetradecanoyl-[acp] + NADP+ <=> trans-Tetradec-2-enoyl-[acp] + NADPH + H+ (R04967, EC 1.3.1.10). Catalysed by enoyl-[acyl-carrier protein] reductase I: fabI.
25. Tetradecanoyl-[acp] + Malonyl-[acyl-carrier protein] <=> 3-Oxohexadecanoyl-[acp]. Tetradecanoyl-[acp] + Malonyl-[acyl-carrier protein] <=> 3-Oxohexadecanoyl-[acp] + CO2 + Acyl-carrier protein (R04968, EC 2.3.1.179, 2.3.1.41). Catalysed by 3-oxoacyl-[acyl-carrier-protein] synthase I: fabB; 3-oxoacyl-[acyl-carrier-protein] synthase II: fabB.
26. 3-Oxohexadecanoyl-[acp] <=> (3R)-3-Hydroxypalmitoyl-[acyl-carrier protein]. (3R)-3-Hydroxypalmitoyl-[acyl-carrier protein] + NADP+ <=> 3-Oxohexadecanoyl-[acp] + NADPH + H+ (R04543, EC 1.1.1.100). Catalysed by 3-oxoacyl-[acyl-carrier protein] reductase: lam_895.
27. (3R)-3-Hydroxypalmitoyl-[acyl-carrier protein] <=> trans-Hexadec-2-enoyl-[acp]. (3R)-3-Hydroxypalmitoyl-[acyl-carrier protein] <=> trans-Hexadec-2-enoyl-[acp] + H2O (R04544, EC 4.2.1.59). Catalysed by 3-hydroxyacyl-[acyl-carrier protein] dehydratase / trans-2-decenoyl-[acyl-carrier protein] isomerase: fabA; 3-hydroxyacyl-[acyl-carrier-protein] dehydratase: fabA.
28. trans-Hexadec-2-enoyl-[acp] <=> Hexadecanoyl-[acp]. Hexadecanoyl-[acp] + NAD+ <=> trans-Hexadec-2-enoyl-[acp] + NADH + H+ (R04969, EC 1.3.1.9). Catalysed by enoyl-[acyl-carrier protein] reductase I: fabI. Alternatively: Hexadecanoyl-[acp] + NADP+ <=> trans-Hexadec-2-enoyl-[acp] + NADPH + H+ (R04970, EC 1.3.1.10). Catalysed by enoyl-[acyl-carrier protein] reductase I: fabI.

[Citrate cycle (TCA cycle, Krebs cycle) (module M00009, complete in this genome)]
1. Acetyl-CoA + Oxaloacetate <=> Citrate. Citrate + CoA <=> Acetyl-CoA + H2O + Oxaloacetate (R00351, EC 2.3.3.1). Catalysed by citrate synthase: gltA (lam_324).
2. Citrate <=> Isocitrate. Citrate <=> cis-Aconitate + H2O (R01325, EC 4.2.1.3). Catalysed by aconitate hydratase: acnA (lam_078). Then: Isocitrate <=> cis-Aconitate + H2O (R01900, EC 4.2.1.3). Catalysed by aconitate hydratase: acnA. Alternatively: Citrate <=> Isocitrate (R01324, EC 4.2.1.3). Catalysed by aconitate hydratase: acnA.
3. Isocitrate <=> 2-Oxoglutarate. Isocitrate + NADP+ <=> Oxalosuccinate + NADPH + H+ (R01899, EC 1.1.1.42). Catalysed by isocitrate dehydrogenase: icd (lam_832). Then: Oxalosuccinate <=> 2-Oxoglutarate + CO2 (R00268, EC 1.1.1.42). Catalysed by isocitrate dehydrogenase: icd. Alternatively: Isocitrate + NADP+ <=> 2-Oxoglutarate + CO2 + NADPH + H+ (R00267, EC 1.1.1.42). Catalysed by isocitrate dehydrogenase: icd.
4. 2-Oxoglutarate + Enzyme N6-(lipoyl)lysine => [Dihydrolipoyllysine-residue succinyltransferase] S-succinyldihydrolipoyllysine. 2-Oxoglutarate + Thiamin diphosphate <=> 3-Carboxy-1-hydroxypropyl-ThPP + CO2 (R00621, EC 1.2.4.2). Catalysed by 2-oxoglutarate dehydrogenase E1 component: sucA (lam_770). Then: 3-Carboxy-1-hydroxypropyl-ThPP + Enzyme N6-(lipoyl)lysine <=> [Dihydrolipoyllysine-residue succinyltransferase] S-succinyldihydrolipoyllysine + Thiamin diphosphate (R03316, EC 1.2.4.2). Catalysed by 2-oxoglutarate dehydrogenase E1 component: sucA. Alternatively: 2-Oxoglutarate + Enzyme N6-(lipoyl)lysine <=> [Dihydrolipoyllysine-residue succinyltransferase] S-succinyldihydrolipoyllysine + CO2 (R01700, EC 1.2.4.2). Catalysed by 2-oxoglutarate dehydrogenase E1 component: sucA.
5. [Dihydrolipoyllysine-residue succinyltransferase] S-succinyldihydrolipoyllysine => Succinyl-CoA + Enzyme N6-(dihydrolipoyl)lysine. Succinyl-CoA + Enzyme N6-(dihydrolipoyl)lysine <=> CoA + [Dihydrolipoyllysine-residue succinyltransferase] S-succinyldihydrolipoyllysine (R02570, EC 2.3.1.61). Catalysed by 2-oxoglutarate dehydrogenase E2 component (dihydrolipoamide succinyltransferase): aceF (lam_769).
6. Enzyme N6-(dihydrolipoyl)lysine <=> Enzyme N6-(lipoyl)lysine. Enzyme N6-(dihydrolipoyl)lysine + NAD+ <=> Enzyme N6-(lipoyl)lysine + NADH + H+ (R07618, EC 1.8.1.4). Catalysed by dihydrolipoyl dehydrogenase: lpd (lam_317), lpd (lam_768).
7. Succinyl-CoA <=> Succinate. ATP + Succinate + CoA <=> ADP + Orthophosphate + Succinyl-CoA (R00405, EC 6.2.1.5). Catalysed by succinyl-CoA synthetase alpha subunit: sucD (lam_771); succinyl-CoA synthetase beta subunit: sucC (lam_772).
8. Succinate <=> Fumarate. Quinone + Succinate <=> Hydroquinone + Fumarate (R02164, EC 1.3.5.1). Catalysed by succinate dehydrogenase flavoprotein subunit: sdhA (lam_777); succinate dehydrogenase iron-sulfur subunit: frdB (lam_776); succinate dehydrogenase cytochrome b subunit: sdhC (lam_779); succinate dehydrogenase membrane anchor subunit: sdhD (lam_778).
9. Fumarate <=> (S)-Malate. (S)-Malate <=> Fumarate + H2O (R01082, EC 4.2.1.2). Catalysed by fumarate hydratase, class II: fumC (lam_443).
10. (S)-Malate <=> Oxaloacetate. (S)-Malate + NAD+ <=> Oxaloacetate + NADH + H+ (R00342, EC 1.1.1.37). Catalysed by malate dehydrogenase: mdh (lam_773).

[De novo purine biosynthesis, PRPP + glutamine => IMP (module M00048, complete in this genome)]
1. 5-Phospho-alpha-D-ribose 1-diphosphate + L-Glutamine <=> 5-Phosphoribosylamine. 5-Phosphoribosylamine + Diphosphate + L-Glutamate <=> L-Glutamine + 5-Phospho-alpha-D-ribose 1-diphosphate + H2O (R01072, EC 2.4.2.14). Catalysed by amidophosphoribosyltransferase: purF (lam_341).
2. 5-Phosphoribosylamine <=> 5'-Phosphoribosylglycinamide. ATP + 5-Phosphoribosylamine + Glycine <=> ADP + Orthophosphate + 5'-Phosphoribosylglycinamide (R04144, EC 6.3.4.13). Catalysed by phosphoribosylamine---glycine ligase: purD (lam_434).
3. 5'-Phosphoribosylglycinamide <=> 5'-Phosphoribosyl-N-formylglycinamide. 10-Formyltetrahydrofolate + 5'-Phosphoribosylglycinamide <=> Tetrahydrofolate + 5'-Phosphoribosyl-N-formylglycinamide (R04325, EC 2.1.2.2). Catalysed by phosphoribosylglycinamide formyltransferase 1: purN (lam_991).
4. 5'-Phosphoribosyl-N-formylglycinamide <=> 2-(Formamido)-N1-(5'-phosphoribosyl)acetamidine. ATP + 5'-Phosphoribosyl-N-formylglycinamide + L-Glutamine + H2O <=> ADP + Orthophosphate + 2-(Formamido)-N1-(5'-phosphoribosyl)acetamidine + L-Glutamate (R04463, EC 6.3.5.3). Catalysed by phosphoribosylformylglycinamidine synthase subunit PurS: purS (lam_803); phosphoribosylformylglycinamidine synthase subunit PurQ / glutaminase: purL (lam_804); phosphoribosylformylglycinamidine synthase subunit PurL: lam_805.
5. 2-(Formamido)-N1-(5'-phosphoribosyl)acetamidine <=> Aminoimidazole ribotide. ATP + 2-(Formamido)-N1-(5'-phosphoribosyl)acetamidine <=> ADP + Orthophosphate + Aminoimidazole ribotide (R04208, EC 6.3.3.1). Catalysed by phosphoribosylformylglycinamidine cyclo-ligase: purM (lam_990).
6. Aminoimidazole ribotide <=> 5-Carboxyamino-1-(5-phospho-D-ribosyl)imidazole. ATP + Aminoimidazole ribotide + HCO3- <=> ADP + Orthophosphate + 5-Carboxyamino-1-(5-phospho-D-ribosyl)imidazole (R07404, EC 6.3.4.18). Catalysed by 5-(carboxyamino)imidazole ribonucleotide synthase: purK (lam_446).
7. 5-Carboxyamino-1-(5-phospho-D-ribosyl)imidazole <=> 1-(5-Phospho-D-ribosyl)-5-amino-4-imidazolecarboxylate (R07405, EC 5.4.99.18). Catalysed by 5-(carboxyamino)imidazole ribonucleotide mutase: purE (lam_447).
8. 1-(5-Phospho-D-ribosyl)-5-amino-4-imidazolecarboxylate <=> 1-(5'-Phosphoribosyl)-5-amino-4-(N-succinocarboxamide)-imidazole. ATP + 1-(5-Phospho-D-ribosyl)-5-amino-4-imidazolecarboxylate + L-Aspartate <=> ADP + Orthophosphate + 1-(5'-Phosphoribosyl)-5-amino-4-(N-succinocarboxamide)-imidazole (R04591, EC 6.3.2.6). Catalysed by phosphoribosylaminoimidazole-succinocarboxamide synthase: purC (lam_802), purC (lam_868).
9. 1-(5'-Phosphoribosyl)-5-amino-4-(N-succinocarboxamide)-imidazole <=> 1-(5'-Phosphoribosyl)-5-amino-4-imidazolecarboxamide. 1-(5'-Phosphoribosyl)-5-amino-4-(N-succinocarboxamide)-imidazole <=> Fumarate + 1-(5'-Phosphoribosyl)-5-amino-4-imidazolecarboxamide (R04559, EC 4.3.2.2). Catalysed by adenylosuccinate lyase: purB (lam_801).
10. 1-(5'-Phosphoribosyl)-5-amino-4-imidazolecarboxamide <=> 1-(5'-Phosphoribosyl)-5-formamido-4-imidazolecarboxamide. 10-Formyltetrahydrofolate + 1-(5'-Phosphoribosyl)-5-amino-4-imidazolecarboxamide <=> Tetrahydrofolate + 1-(5'-Phosphoribosyl)-5-formamido-4-imidazolecarboxamide (R04560, EC 2.1.2.3). Catalysed by phosphoribosylaminoimidazolecarboxamide formyltransferase / IMP cyclohydrolase: purH (lam_031).
11. 1-(5'-Phosphoribosyl)-5-formamido-4-imidazolecarboxamide <=> IMP. IMP + H2O <=> 1-(5'-Phosphoribosyl)-5-formamido-4-imidazolecarboxamide (R01127, EC 3.5.4.10). Catalysed by phosphoribosylaminoimidazolecarboxamide formyltransferase / IMP cyclohydrolase: purH.

[Lysine biosynthesis, succinyl-DAP pathway, aspartate => lysine (module M00016, complete in this genome)]
1. L-Aspartate <=> 4-Phospho-L-aspartate. ATP + L-Aspartate <=> ADP + 4-Phospho-L-aspartate (R00480, EC 2.7.2.4). Catalysed by aspartate kinase: lysC (lam_583).
2. 4-Phospho-L-aspartate <=> L-Aspartate 4-semialdehyde. L-Aspartate 4-semialdehyde + Orthophosphate + NADP+ <=> 4-Phospho-L-aspartate + NADPH + H+ (R02291, EC 1.2.1.11). Catalysed by aspartate-semialdehyde dehydrogenase: asd (lam_377).
3. L-Aspartate 4-semialdehyde <=> (2S,4S)-4-Hydroxy-2,3,4,5-tetrahydrodipicolinate. L-Aspartate 4-semialdehyde + Pyruvate <=> (2S,4S)-4-Hydroxy-2,3,4,5-tetrahydrodipicolinate + H2O (R10147, EC 4.3.3.7). Catalysed by 4-hydroxy-tetrahydrodipicolinate synthase: dapA (lam_958).
4. (2S,4S)-4-Hydroxy-2,3,4,5-tetrahydrodipicolinate <=> 2,3,4,5-Tetrahydrodipicolinate. 2,3,4,5-Tetrahydrodipicolinate + NAD+ + H2O <=> (2S,4S)-4-Hydroxy-2,3,4,5-tetrahydrodipicolinate + NADH + H+ (R04198, EC 1.17.1.8). Catalysed by 4-hydroxy-tetrahydrodipicolinate reductase: dapB (lam_871). Alternatively: 2,3,4,5-Tetrahydrodipicolinate + NADP+ + H2O <=> (2S,4S)-4-Hydroxy-2,3,4,5-tetrahydrodipicolinate + NADPH + H+ (R04199, EC 1.17.1.8). Catalysed by 4-hydroxy-tetrahydrodipicolinate reductase: dapB.
5. 2,3,4,5-Tetrahydrodipicolinate <=> N-Succinyl-2-L-amino-6-oxoheptanedioate. Succinyl-CoA + 2,3,4,5-Tetrahydrodipicolinate + H2O <=> CoA + N-Succinyl-2-L-amino-6-oxoheptanedioate (R04365, EC 2.3.1.117). Catalysed by 2,3,4,5-tetrahydropyridine-2,6-dicarboxylate N-succinyltransferase: dapD (lam_179).
6. N-Succinyl-2-L-amino-6-oxoheptanedioate <=> N-Succinyl-LL-2,6-diaminoheptanedioate. N-Succinyl-LL-2,6-diaminoheptanedioate + 2-Oxoglutarate <=> N-Succinyl-2-L-amino-6-oxoheptanedioate + L-Glutamate (R04475, EC 2.6.1.17). Catalysed by acetylornithine/N-succinyldiaminopimelate aminotransferase: lam_061.
7. N-Succinyl-LL-2,6-diaminoheptanedioate <=> LL-2,6-Diaminoheptanedioate. N-Succinyl-LL-2,6-diaminoheptanedioate + H2O <=> Succinate + LL-2,6-Diaminoheptanedioate (R02734, EC 3.5.1.18). Catalysed by succinyl-diaminopimelate desuccinylase: argE (lam_178).
8. LL-2,6-Diaminoheptanedioate <=> meso-2,6-Diaminoheptanedioate (R02735, EC 5.1.1.7). Catalysed by diaminopimelate epimerase: dapF (lam_242).
9. meso-2,6-Diaminoheptanedioate <=> L-Lysine. meso-2,6-Diaminoheptanedioate <=> L-Lysine + CO2 (R00451, EC 4.1.1.20). Catalysed by diaminopimelate decarboxylase: lysA (lam_277).

[Deoxyribonucleotide biosynthesis, ADP/GDP/CDP/UDP => dATP/dGTP/dCTP/dUTP (module M00053, complete in this genome)]
1. ADP <=> dADP. dADP + Thioredoxin disulfide + H2O <=> Thioredoxin + ADP (R02017, EC 1.17.4.1). Catalysed by ribonucleoside-diphosphate reductase alpha chain: nrdA (lam_407); ribonucleoside-diphosphate reductase beta chain: nrdF (lam_406).
2. dADP <=> dATP. ATP + dADP <=> ADP + dATP (R01137, EC 2.7.4.6). Catalysed by nucleoside-diphosphate kinase: ndk (lam_304).
3. New starting compound: GDP <=> dGDP. dGDP + Thioredoxin disulfide + H2O <=> GDP + Thioredoxin (R02019, EC 1.17.4.1). Catalysed by ribonucleoside-diphosphate reductase alpha chain: nrdA; ribonucleoside-diphosphate reductase beta chain: nrdF.
4. dGDP <=> dGTP. ATP + dGDP <=> ADP + dGTP (R01857, EC 2.7.4.6). Catalysed by nucleoside-diphosphate kinase: ndk.
5. New starting compound: CDP <=> dCDP. dCDP + Thioredoxin disulfide + H2O <=> Thioredoxin + CDP (R02024, EC 1.17.4.1). Catalysed by ribonucleoside-diphosphate reductase alpha chain: nrdA; ribonucleoside-diphosphate reductase beta chain: nrdF.
6. dCDP <=> dCTP. ATP + dCDP <=> ADP + dCTP (R02326, EC 2.7.4.6). Catalysed by nucleoside-diphosphate kinase: ndk.
7. New starting compound: UDP <=> dUDP. dUDP + Thioredoxin disulfide + H2O <=> Thioredoxin + UDP (R02018, EC 1.17.4.1). Catalysed by ribonucleoside-diphosphate reductase alpha chain: nrdA; ribonucleoside-diphosphate reductase beta chain: nrdF.
8. dUDP <=> dUTP. ATP + dUDP <=> ADP + dUTP (R02331, EC 2.7.4.6). Catalysed by nucleoside-diphosphate kinase: ndk.

[PreQ1 biosynthesis, GTP => 7-Aminomethyl-7-deazaguanine (module M00988, complete in this genome)]
1. GTP <=> Formamidopyrimidine nucleoside triphosphate. GTP + H2O <=> Formamidopyrimidine nucleoside triphosphate (R00428, EC 3.5.4.16). Catalysed by GTP cyclohydrolase IA: folE (lam_519).
2. Formamidopyrimidine nucleoside triphosphate <=> 2,5-Diaminopyrimidine nucleoside triphosphate. Formamidopyrimidine nucleoside triphosphate + H2O <=> 2,5-Diaminopyrimidine nucleoside triphosphate + Formate (R05046, EC 3.5.4.16). Catalysed by GTP cyclohydrolase IA: folE.
3. 2,5-Diaminopyrimidine nucleoside triphosphate <=> 2,5-Diamino-6-(5'-triphosphoryl-3',4'-trihydroxy-2'-oxopentyl)-amino-4-oxopyrimidine (R05048, EC 3.5.4.16). Catalysed by GTP cyclohydrolase IA: folE.
4. 2,5-Diamino-6-(5'-triphosphoryl-3',4'-trihydroxy-2'-oxopentyl)-amino-4-oxopyrimidine <=> 7,8-Dihydroneopterin 3'-triphosphate. 7,8-Dihydroneopterin 3'-triphosphate + H2O <=> 2,5-Diamino-6-(5'-triphosphoryl-3',4'-trihydroxy-2'-oxopentyl)-amino-4-oxopyrimidine (R04639, EC 3.5.4.16). Catalysed by GTP cyclohydrolase IA: folE.
5. 7,8-Dihydroneopterin 3'-triphosphate <=> 6-Carboxy-5,6,7,8-tetrahydropterin. 7,8-Dihydroneopterin 3'-triphosphate + H2O <=> 6-Carboxy-5,6,7,8-tetrahydropterin + Acetaldehyde + Triphosphate (R09959, EC 4.1.2.50). Catalysed by 6-pyruvoyltetrahydropterin/6-carboxytetrahydropterin synthase: lam_787.
6. 6-Carboxy-5,6,7,8-tetrahydropterin <=> 7-Carboxy-7-carbaguanine. 6-Carboxy-5,6,7,8-tetrahydropterin <=> 7-Carboxy-7-carbaguanine + Ammonia (R10002, EC 4.3.99.3). Catalysed by 7-carboxy-7-deazaguanine synthase: nrdG (lam_436).
7. 7-Carboxy-7-carbaguanine <=> 7-Cyano-7-carbaguanine. 2 ATP + Ammonia + 7-Carboxy-7-carbaguanine <=> 2 AMP + 2 Diphosphate + 7-Cyano-7-carbaguanine (R09978, EC 6.3.4.20). Catalysed by 7-cyano-7-deazaguanine synthase: lam_788.
8. 7-Cyano-7-carbaguanine <=> 7-Aminomethyl-7-carbaguanine. 7-Aminomethyl-7-carbaguanine + 2 NADP+ <=> 7-Cyano-7-carbaguanine + 2 NADPH + 2 H+ (R07605, EC 1.7.1.13). Catalysed by 7-cyano-7-deazaguanine reductase: lam_334.

[UDP-MurNAc biosynthesis, Fru-6P => UDP-MurNAc (module M00995, complete in this genome)]
1. D-Fructose 6-phosphate <=> D-Glucosamine 6-phosphate. L-Glutamine + D-Fructose 6-phosphate <=> L-Glutamate + D-Glucosamine 6-phosphate (R00768, EC 2.6.1.16). Catalysed by glutamine---fructose-6-phosphate transaminase (isomerizing): glmS (lam_733).
2. D-Glucosamine 6-phosphate <=> alpha-D-Glucosamine 1-phosphate. alpha-D-Glucosamine 1-phosphate <=> D-Glucosamine 6-phosphate (R02060, EC 5.4.2.10). Catalysed by phosphoglucosamine mutase: cpsG (lam_903).
3. alpha-D-Glucosamine 1-phosphate <=> N-Acetyl-alpha-D-glucosamine 1-phosphate. Acetyl-CoA + alpha-D-Glucosamine 1-phosphate <=> CoA + N-Acetyl-alpha-D-glucosamine 1-phosphate (R05332, EC 2.3.1.157). Catalysed by bifunctional UDP-N-acetylglucosamine pyrophosphorylase / glucosamine-1-phosphate N-acetyltransferase: glmU (lam_732).
4. N-Acetyl-alpha-D-glucosamine 1-phosphate <=> UDP-N-acetyl-alpha-D-glucosamine. UTP + N-Acetyl-alpha-D-glucosamine 1-phosphate <=> Diphosphate + UDP-N-acetyl-alpha-D-glucosamine (R00416, EC 2.7.7.23). Catalysed by bifunctional UDP-N-acetylglucosamine pyrophosphorylase / glucosamine-1-phosphate N-acetyltransferase: glmU.
5. UDP-N-acetyl-alpha-D-glucosamine <=> UDP-N-acetyl-3-(1-carboxyvinyl)-D-glucosamine. Phosphoenolpyruvate + UDP-N-acetyl-alpha-D-glucosamine <=> UDP-N-acetyl-3-(1-carboxyvinyl)-D-glucosamine + Orthophosphate (R00660, EC 2.5.1.7). Catalysed by UDP-N-acetylglucosamine 1-carboxyvinyltransferase: murA (lam_961).
6. UDP-N-acetyl-3-(1-carboxyvinyl)-D-glucosamine <=> UDP-N-acetylmuramate. UDP-N-acetylmuramate + NAD+ <=> UDP-N-acetyl-3-(1-carboxyvinyl)-D-glucosamine + NADH + H+ (R03191, EC 1.3.1.98). Catalysed by UDP-N-acetylmuramate dehydrogenase: murB (lam_634). Alternatively: UDP-N-acetylmuramate + NADP+ <=> UDP-N-acetyl-3-(1-carboxyvinyl)-D-glucosamine + NADPH + H+ (R03192, EC 1.3.1.98). Catalysed by UDP-N-acetylmuramate dehydrogenase: murB.

[Glycolysis, core module involving three-carbon compounds (module M00002, complete in this genome)]
1. Glycerone phosphate <=> D-Glyceraldehyde 3-phosphate. D-Glyceraldehyde 3-phosphate <=> Glycerone phosphate (R01015, EC 5.3.1.1). Catalysed by triosephosphate isomerase (TIM): tpiA (lam_835).
2. D-Glyceraldehyde 3-phosphate <=> 3-Phospho-D-glyceroyl phosphate. D-Glyceraldehyde 3-phosphate + Orthophosphate + NAD+ <=> 3-Phospho-D-glyceroyl phosphate + NADH + H+ (R01061, EC 1.2.1.12). Catalysed by glyceraldehyde 3-phosphate dehydrogenase (phosphorylating): gapA (lam_022).
3. 3-Phospho-D-glyceroyl phosphate <=> 3-Phospho-D-glycerate. ATP + 3-Phospho-D-glycerate <=> ADP + 3-Phospho-D-glyceroyl phosphate (R01512, EC 2.7.2.3). Catalysed by phosphoglycerate kinase: pgk (lam_021).
4. 3-Phospho-D-glycerate <=> 2-Phospho-D-glycerate. 2-Phospho-D-glycerate <=> 3-Phospho-D-glycerate (R01518, EC 5.4.2.11). Catalysed by 2,3-bisphosphoglycerate-dependent phosphoglycerate mutase: gpmA (lam_870).
5. 2-Phospho-D-glycerate <=> Phosphoenolpyruvate. 2-Phospho-D-glycerate <=> Phosphoenolpyruvate + H2O (R00658, EC 4.2.1.11). Catalysed by enolase 1/2/3: eno (lam_322).
6. Phosphoenolpyruvate <=> Pyruvate. ATP + Pyruvate <=> ADP + Phosphoenolpyruvate (R00200, EC 2.7.1.40). Catalysed by pyruvate kinase: pykF (lam_070).

[Threonine biosynthesis, aspartate => homoserine => threonine (module M00018, complete in this genome)]
1. L-Aspartate <=> 4-Phospho-L-aspartate. Reaction R00480 (lysC), as in step 1 of module M00016.
2. 4-Phospho-L-aspartate <=> L-Aspartate 4-semialdehyde. Reaction R02291 (asd), as in step 2 of module M00016.
3. L-Aspartate 4-semialdehyde <=> L-Homoserine. L-Homoserine + NAD+ <=> L-Aspartate 4-semialdehyde + NADH + H+ (R01773, EC 1.1.1.3). Catalysed by homoserine dehydrogenase: thrA (lam_539). Alternatively: L-Homoserine + NADP+ <=> L-Aspartate 4-semialdehyde + NADPH + H+ (R01775, EC 1.1.1.3). Catalysed by homoserine dehydrogenase: thrA.
4. L-Homoserine <=> O-Phospho-L-homoserine. ATP + L-Homoserine <=> ADP + O-Phospho-L-homoserine (R01771, EC 2.7.1.39). Catalysed by homoserine kinase type II: lam_161.
5. O-Phospho-L-homoserine <=> L-Threonine. O-Phospho-L-homoserine + H2O <=> L-Threonine + Orthophosphate (R01466, EC 4.2.3.1). Catalysed by threonine synthase: thrC (lam_094).

[Pyrimidine deoxyribonucleotide biosynthesis, UDP => dTTP (module M00938, complete in this genome)]
1. UDP <=> dUDP. Reaction R02018 (nrdA, nrdF), as in step 7 of module M00053.
2. dUDP <=> dUTP. Reaction R02331 (ndk), as in step 8 of module M00053.
3. dUTP <=> dUMP. dUTP + H2O <=> dUMP + Diphosphate (R02100, EC 3.6.1.23). Catalysed by dUTP diphosphatase: dut (lam_590).
4. dUMP <=> dTMP. dUMP + 5,10-Methylenetetrahydrofolate <=> Dihydrofolate + dTMP (R02101, EC 2.1.1.45). Catalysed by thymidylate synthase: thyA (lam_746).
5. dTMP <=> dTDP. ATP + dTMP <=> ADP + dTDP (R02094, EC 2.7.4.9). Catalysed by dTMP kinase: tmk (lam_715).
6. dTDP <=> dTTP. ATP + dTDP <=> ADP + dTTP (R02093, EC 2.7.4.6). Catalysed by nucleoside-diphosphate kinase: ndk.

[Ornithine biosynthesis, glutamate => ornithine (module M00028, complete in this genome)]
1. L-Glutamate <=> N-Acetyl-L-glutamate. Acetyl-CoA + L-Glutamate <=> CoA + N-Acetyl-L-glutamate (R00259, EC 2.3.1.1). Catalysed by glutamate N-acetyltransferase / amino-acid N-acetyltransferase: argJ (lam_351).
2. N-Acetyl-L-glutamate <=> N-Acetyl-L-glutamate 5-phosphate. ATP + N-Acetyl-L-glutamate <=> ADP + N-Acetyl-L-glutamate 5-phosphate (R02649, EC 2.7.2.8). Catalysed by acetylglutamate kinase: argB (lam_114).
3. N-Acetyl-L-glutamate 5-phosphate <=> N-Acetyl-L-glutamate 5-semialdehyde. N-Acetyl-L-glutamate 5-semialdehyde + Orthophosphate + NADP+ <=> N-Acetyl-L-glutamate 5-phosphate + NADPH + H+ (R03443, EC 1.2.1.38). Catalysed by N-acetyl-gamma-glutamyl-phosphate reductase: argC (lam_886).
4. N-Acetyl-L-glutamate 5-semialdehyde <=> N-Acetylornithine. N-Acetylornithine + 2-Oxoglutarate <=> N-Acetyl-L-glutamate 5-semialdehyde + L-Glutamate (R02283, EC 2.6.1.11). Catalysed by acetylornithine/N-succinyldiaminopimelate aminotransferase: lam_061.
5. N-Acetylornithine <=> L-Ornithine. N-Acetylornithine + L-Glutamate <=> L-Ornithine + N-Acetyl-L-glutamate (R02282, EC 2.3.1.35). Catalysed by glutamate N-acetyltransferase / amino-acid N-acetyltransferase: argJ.

[Guanine ribonucleotide biosynthesis, IMP => GDP,GTP (module M00050, complete in this genome)]
1. IMP <=> Xanthosine 5'-phosphate. IMP + NAD+ + H2O <=> Xanthosine 5'-phosphate + NADH + H+ (R01130, EC 1.1.1.205). Catalysed by IMP dehydrogenase: guaB (lam_527).
2. Xanthosine 5'-phosphate <=> GMP. ATP + Xanthosine 5'-phosphate + Ammonia <=> AMP + Diphosphate + GMP (R01230, EC 6.3.5.2). Catalysed by GMP synthase (glutamine-hydrolysing): guaA (lam_042). Alternatively: ATP + Xanthosine 5'-phosphate + L-Glutamine + H2O <=> AMP + Diphosphate + GMP + L-Glutamate (R01231, EC 6.3.5.2). Catalysed by GMP synthase (glutamine-hydrolysing): guaA.
3. GMP <=> GDP. ATP + GMP <=> ADP + GDP (R00332, EC 2.7.4.8). Catalysed by guanylate kinase: gmk (lam_648), gmk (lam_688), gmk (lam_966).
4. GDP <=> GTP. ATP + GDP <=> ADP + GTP (R00330, EC 2.7.4.6). Catalysed by nucleoside-diphosphate kinase: ndk.

[Pyrimidine ribonucleotide biosynthesis, UMP => UDP/UTP,CDP/CTP (module M00052, complete in this genome)]
1. UMP <=> UDP. ATP + UMP <=> ADP + UDP (R00158, EC 2.7.4.22). Catalysed by uridylate kinase: pyrH (lam_183).
2. UDP <=> UTP. ATP + UDP <=> ADP + UTP (R00156, EC 2.7.4.6). Catalysed by nucleoside-diphosphate kinase: ndk.
3. UTP <=> CTP. ATP + UTP + Ammonia <=> ADP + Orthophosphate + CTP (R00571, EC 6.3.4.2). Catalysed by CTP synthase: pyrG (lam_833). Alternatively: ATP + UTP + L-Glutamine + H2O <=> ADP + Orthophosphate + CTP + L-Glutamate (R00573, EC 6.3.4.2). Catalysed by CTP synthase: pyrG.
4. CTP <=> CDP. ATP + CDP <=> ADP + CTP (R00570, EC 2.7.4.6). Catalysed by nucleoside-diphosphate kinase: ndk.

[Pentose phosphate pathway, oxidative phase, glucose-6P => ribulose-5P (module M00006, complete in this genome)]
1. beta-D-Glucose 6-phosphate <=> D-Glucono-1,5-lactone 6-phosphate. beta-D-Glucose 6-phosphate + NADP+ <=> D-Glucono-1,5-lactone 6-phosphate + NADPH + H+ (R02736, EC 1.1.1.363, 1.1.1.49). Catalysed by glucose-6-phosphate 1-dehydrogenase: zwf (lam_404). Alternatively: beta-D-Glucose 6-phosphate + NAD+ <=> D-Glucono-1,5-lactone 6-phosphate + NADH + H+ (R10907, EC 1.1.1.363). Catalysed by glucose-6-phosphate 1-dehydrogenase: zwf.
2. D-Glucono-1,5-lactone 6-phosphate <=> 6-Phospho-D-gluconate. D-Glucono-1,5-lactone 6-phosphate + H2O <=> 6-Phospho-D-gluconate (R02035, EC 3.1.1.31). Catalysed by 6-phosphogluconolactonase: nagB (lam_403).
3. 6-Phospho-D-gluconate <=> D-Ribulose 5-phosphate. 6-Phospho-D-gluconate + NADP+ <=> D-Ribulose 5-phosphate + CO2 + NADPH + H+ (R01528, EC 1.1.1.44). Catalysed by 6-phosphogluconate dehydrogenase: gnd (lam_236). Alternatively: 6-Phospho-D-gluconate + NAD+ <=> D-Ribulose 5-phosphate + CO2 + NADH + H+ (R10221, EC 1.1.1.343). Catalysed by 6-phosphogluconate dehydrogenase: gnd.

[Coenzyme A biosynthesis, pantothenate => CoA (module M00120, complete in this genome)]
1. Pantothenate <=> D-4'-Phosphopantothenate. ATP + Pantothenate <=> ADP + D-4'-Phosphopantothenate (R03018, EC 2.7.1.33). Catalysed by type I pantothenate kinase: coaA (lam_636).
2. D-4'-Phosphopantothenate <=> (R)-4'-Phosphopantothenoyl-L-cysteine. CTP + D-4'-Phosphopantothenate + L-Cysteine <=> CMP + Diphosphate + (R)-4'-Phosphopantothenoyl-L-cysteine (R04231, EC 6.3.2.5). Catalysed by phosphopantothenoylcysteine decarboxylase / phosphopantothenate---cysteine ligase: dfp (lam_763).
3. (R)-4'-Phosphopantothenoyl-L-cysteine <=> Pantetheine 4'-phosphate. (R)-4'-Phosphopantothenoyl-L-cysteine <=> Pantetheine 4'-phosphate + CO2 (R03269, EC 4.1.1.36). Catalysed by phosphopantothenoylcysteine decarboxylase / phosphopantothenate---cysteine ligase: dfp.
4. Pantetheine 4'-phosphate <=> Dephospho-CoA. ATP + Pantetheine 4'-phosphate <=> Diphosphate + Dephospho-CoA (R03035, EC 2.7.7.3). Catalysed by pantetheine-phosphate adenylyltransferase: coaD (lam_425).
5. Dephospho-CoA <=> CoA. ATP + Dephospho-CoA <=> ADP + CoA (R00130, EC 2.7.1.24). Catalysed by dephospho-CoA kinase: coaE (lam_141).

[Biotin biosynthesis, pimeloyl-ACP/CoA => biotin (module M00123, complete in this genome)]
1. Pimeloyl-[acyl-carrier protein] <=> 8-Amino-7-oxononanoate. Pimeloyl-[acyl-carrier protein] + L-Alanine <=> 8-Amino-7-oxononanoate + Acyl-carrier protein + CO2 (R10124, EC 2.3.1.47). Catalysed by 8-amino-7-oxononanoate synthase: bioF (lam_116).
2. New starting compound: Pimeloyl-CoA <=> 8-Amino-7-oxononanoate. Pimeloyl-CoA + L-Alanine <=> 8-Amino-7-oxononanoate + CoA + CO2 (R03210, EC 2.3.1.47). Catalysed by 8-amino-7-oxononanoate synthase: bioF.
